NAD Metabolism in an organism or community that the file does not name
Subsystem of 262 (emmaatlls/git_repository_emma), a genome-scale metabolic model of an organism or community that the file does not name. It holds 3 reactions and 4 genes.
The model file names no subsystems; reactions are grouped by the subsystem or pathway that their identifiers have in BiGG, VMH, KEGG or MetaCyc, so a group may be only a fragment of its pathway.

1. Deamino-NAD+ nucleotidohydrolase (DNADDP), EC 3.6.1.22, 3.6.1.9
   Deamino-NAD+ + H2O -> AMP + 2 H+ + Nicotinate D-ribonucleotide  (cytosol)
   Genes: HEJEAJ_02205

2. Nicotinate-mononucleotide adenylyltransferase (NADS2), EC 6.3.5.1
   ATP + Deamino-NAD+ + L-Glutamine + H2O -> AMP + L-Glutamate + H+ + NAD+ + Diphosphate  (cytosol)
   Genes: HEJEAJ_02024 or HEJEAJ_02552

3. NMN synthetase (NMNS), EC 2.4.2.12
   H+ + Nicotinamide + 5-Phospho-alpha-D-ribose 1-diphosphate -> NMN + Diphosphate  (cytosol)
   Genes: HEJEAJ_02936